One subsystem of Gut microbiome atlas model msp_1299, a genome-scale metabolic model of Faecalitalea sp. Marseille-P3755 (metagenomic species pangenome msp_1299): 10 reactions.
The model file names no subsystems; reactions are grouped by the subsystem or pathway that their identifiers have in BiGG, VMH, KEGG or MetaCyc, so a group may be only a fragment of its pathway.

1. L-Arogenate hydro-lyase (decarboxylating), EC 4.2.1.51, 4.2.1.91
   H+ + Pretyrosine => H2O + CO2 + L-Phenylalanine  (cytosol)

2. L-Aspartate:2-oxoglutarate aminotransferase, EC 2.6.1.57, 2.6.1.78
   Oxaloacetate + Pretyrosine <=> L-Aspartate + Prephenate  (cytosol)

3. Prephenate hydro-lyase (decarboxylating), EC 4.2.1.51, 4.2.1.91
   H+ + Prephenate => H2O + CO2 + Phenylpyruvate  (cytosol)

4. Phosphoenolpyruvate:D-erythrose-4-phosphate, EC 2.5.1.54, 4.1.2.15
   H2O + Phosphoenolpyruvate + D-Erythrose4-phosphate => Phosphate + H+ + DAHP  (cytosol)

5. 2-Dehydro-3-deoxy-D-arabino-heptonate 7-phosphate phosphate-lyase, EC 4.2.3.4, 4.6.1.3
   DAHP => Phosphate + H+ + 5-Dehydroquinate  (cytosol)

6. 3-Dehydroquinate hydro-lyase, EC 4.2.1.10
   5-Dehydroquinate => H2O + 3-Dehydroshikimate  (cytosol)

7. ATP:shikimate 3-phosphotransferase, EC 2.7.1.71
   ATP + Shikimate => ADP + 3-phosphoshikimate  (cytosol)

8. Phosphoenolpyruvate:3-phosphoshikimate, EC 2.5.1.19
   Phosphoenolpyruvate + 3-phosphoshikimate <=> Phosphate + H+ + 5-O--1-Carboxyvinyl-3-phosphoshikimate  (cytosol)

9. 5-O-(1-Carboxyvinyl)-3-phosphoshikimate phosphate-lyase, EC 4.2.3.5
   5-O--1-Carboxyvinyl-3-phosphoshikimate => Phosphate + H+ + Chorismate  (cytosol)

10. Chorismate pyruvatemutase, EC 5.4.99.5
   Chorismate => Prephenate  (cytosol)

Subsystem: Phenylalanine, tyrosine and tryptophan biosynthesis